Pathway: Inositol phosphate metabolism - Xenorhabdus bovienii SS-2004
KEGG pathway xbo00562
Organism: Xenorhabdus bovienii SS-2004 (Prokaryotes > Bacteria > Enterobacteria > Xenorhabdus)
Genes are placed on KEGG's reference pathway by orthology. The organism may not use every step.
Class: Metabolism > Carbohydrate metabolism

Reactions:
  1D-myo-Inositol 3-phosphate => myo-Inositol. 1D-myo-Inositol 3-phosphate + H2O <=> myo-Inositol + Orthophosphate (R01187, EC 3.1.3.25). Catalysed by myo-inositol-1(or 4)-monophosphatase: suhB (XBJ1_3031).
  Inositol 1-phosphate => myo-Inositol. Inositol 1-phosphate + H2O <=> myo-Inositol + Orthophosphate (R01185, EC 3.1.3.25). Catalysed by myo-inositol-1(or 4)-monophosphatase: suhB.
  Glycerone phosphate => D-Glyceraldehyde 3-phosphate. D-Glyceraldehyde 3-phosphate <=> Glycerone phosphate (R01015, EC 5.3.1.1). Catalysed by triosephosphate isomerase (TIM): tpiA (XBJ1_4297).
  myo-Inositol 4-phosphate => myo-Inositol. myo-Inositol 4-phosphate + H2O <=> myo-Inositol + Orthophosphate (R01186, EC 3.1.3.25). Catalysed by myo-inositol-1(or 4)-monophosphatase: suhB.
